# Aminoacyl-tRNA biosynthesis - Neisseria meningitidis WUE 2594 (serogroup A)
KEGG pathway nmw00970
Organism: Neisseria meningitidis WUE 2594 (serogroup A) (Prokaryotes > Bacteria > Betaproteobacteria > Neisseria)
The steps and any description are KEGG's general ones. This genome's genes are matched to them by orthology.
Class: Genetic Information Processing > Translation

[Reactions]
* L-Tyrosine => L-Tyrosyl-tRNA(Tyr). ATP + L-Tyrosine + tRNA(Tyr) <=> AMP + Diphosphate + L-Tyrosyl-tRNA(Tyr) (R02918, EC 6.1.1.1). Catalysed by tyrosyl-tRNA synthetase: tyrS (NMAA_0308).
* L-Alanine => L-Alanyl-tRNA. ATP + L-Alanine + tRNA(Ala) <=> AMP + Diphosphate + L-Alanyl-tRNA (R03038, EC 6.1.1.7). Catalysed by alanyl-tRNA synthetase: alaS (NMAA_1274).
* L-Arginine => L-Arginyl-tRNA(Arg). ATP + L-Arginine + tRNA(Arg) <=> AMP + Diphosphate + L-Arginyl-tRNA(Arg) (R03646, EC 6.1.1.19). Catalysed by arginyl-tRNA synthetase: argS (NMAA_1202).
* L-Asparaginyl-tRNA(Asn) => L-Aspartyl-tRNA(Asn). L-Asparaginyl-tRNA(Asn) + L-Glutamate + Orthophosphate + ADP <=> L-Aspartyl-tRNA(Asn) + L-Glutamine + ATP + H2O (R04212, EC 6.3.5.6). Catalysed by aspartyl-tRNA(Asn)/glutamyl-tRNA(Gln) amidotransferase subunit A: gatA (NMAA_1083); aspartyl-tRNA(Asn)/glutamyl-tRNA(Gln) amidotransferase subunit B: gatB (NMAA_1085); aspartyl-tRNA(Asn)/glutamyl-tRNA(Gln) amidotransferase subunit C: gatC (NMAA_1082).
* L-Cysteine => L-Cysteinyl-tRNA(Cys). ATP + L-Cysteine + tRNA(Cys) <=> AMP + Diphosphate + L-Cysteinyl-tRNA(Cys) (R03650, EC 6.1.1.16). Catalysed by cysteinyl-tRNA synthetase: cysS (NMAA_0074).
* L-Glutamine => Glutaminyl-tRNA. ATP + L-Glutamine + tRNA(Gln) <=> AMP + Diphosphate + Glutaminyl-tRNA (R03652, EC 6.1.1.18). Catalysed by glutaminyl-tRNA synthetase: glnS (NMAA_1241).
* Glutaminyl-tRNA => L-Glutamyl-tRNA(Gln). Glutaminyl-tRNA + L-Glutamate + Orthophosphate + ADP <=> L-Glutamyl-tRNA(Gln) + L-Glutamine + ATP + H2O (R03905, EC 6.3.5.7). Catalysed by aspartyl-tRNA(Asn)/glutamyl-tRNA(Gln) amidotransferase subunit A: gatA; aspartyl-tRNA(Asn)/glutamyl-tRNA(Gln) amidotransferase subunit B: gatB; aspartyl-tRNA(Asn)/glutamyl-tRNA(Gln) amidotransferase subunit C: gatC.
* Glycine => Glycyl-tRNA(Gly). ATP + Glycine + tRNA(Gly) <=> AMP + Diphosphate + Glycyl-tRNA(Gly) (R03654, EC 6.1.1.14). Catalysed by glycyl-tRNA synthetase alpha chain: glyQ (NMAA_0225); glycyl-tRNA synthetase beta chain: glyS (NMAA_0227).
* L-Histidine => L-Histidyl-tRNA(His). ATP + L-Histidine + tRNA(His) <=> AMP + Diphosphate + L-Histidyl-tRNA(His) (R03655, EC 6.1.1.21). Catalysed by histidyl-tRNA synthetase: hisS (NMAA_0675).
* L-Isoleucine => L-Isoleucyl-tRNA(Ile). ATP + L-Isoleucine + tRNA(Ile) <=> AMP + Diphosphate + L-Isoleucyl-tRNA(Ile) (R03656, EC 6.1.1.5). Catalysed by isoleucyl-tRNA synthetase: ileS (NMAA_0310).
* L-Leucine => L-Leucyl-tRNA. ATP + L-Leucine + tRNA(Leu) <=> AMP + Diphosphate + L-Leucyl-tRNA (R03657, EC 6.1.1.4). Catalysed by leucyl-tRNA synthetase: leuS (NMAA_0259).
* L-Lysine => L-Lysyl-tRNA. ATP + L-Lysine + tRNA(Lys) <=> AMP + Diphosphate + L-Lysyl-tRNA (R03658, EC 6.1.1.6). Catalysed by lysyl-tRNA synthetase, class II: lysS (NMAA_1139).
* L-Methionine => L-Methionyl-tRNA. ATP + L-Methionine + tRNA(Met) <=> AMP + Diphosphate + L-Methionyl-tRNA (R03659, EC 6.1.1.10). Catalysed by methionyl-tRNA synthetase: metG (NMAA_0020).
* L-Methionyl-tRNA + 10-Formyltetrahydrofolate <=> Tetrahydrofolate + N-Formylmethionyl-tRNA (R03940, EC 2.1.2.9). Catalysed by methionyl-tRNA formyltransferase: fmt (NMAA_1870).
* L-Phenylalanine => L-Phenylalanyl-tRNA(Phe). ATP + L-Phenylalanine + tRNA(Phe) <=> AMP + Diphosphate + L-Phenylalanyl-tRNA(Phe) (R03660, EC 6.1.1.20). Catalysed by phenylalanyl-tRNA synthetase alpha chain: pheS (NMAA_0557); phenylalanyl-tRNA synthetase beta chain: pheT (NMAA_0560).
* L-Proline => L-Prolyl-tRNA(Pro). ATP + L-Proline + tRNA(Pro) <=> AMP + Diphosphate + L-Prolyl-tRNA(Pro) (R03661, EC 6.1.1.15). Catalysed by prolyl-tRNA synthetase: proS (NMAA_1068).
* L-Serine => L-Seryl-tRNA(Ser). ATP + L-Serine + tRNA(Ser) <=> AMP + Diphosphate + L-Seryl-tRNA(Ser) (R03662, EC 6.1.1.11). Catalysed by seryl-tRNA synthetase: serS (NMAA_1401).
* L-Threonine => L-Threonyl-tRNA(Thr). ATP + L-Threonine + tRNA(Thr) <=> AMP + Diphosphate + L-Threonyl-tRNA(Thr) (R03663, EC 6.1.1.3). Catalysed by threonyl-tRNA synthetase: thrS (NMAA_0553).
* L-Tryptophan => L-Tryptophanyl-tRNA(Trp). ATP + L-Tryptophan + tRNA(Trp) <=> AMP + Diphosphate + L-Tryptophanyl-tRNA(Trp) (R03664, EC 6.1.1.2). Catalysed by tryptophanyl-tRNA synthetase: trpS (NMAA_1177).
* L-Valine => L-Valyl-tRNA(Val). ATP + L-Valine + tRNA(Val) <=> AMP + Diphosphate + L-Valyl-tRNA(Val) (R03665, EC 6.1.1.9). Catalysed by valyl-tRNA synthetase: valS (NMAA_1805).
* L-Aspartate => L-Aspartyl-tRNA(Asp). tRNA(Asp) + L-Aspartate + ATP <=> L-Aspartyl-tRNA(Asp) + Diphosphate + AMP (R05577, EC 6.1.1.12). Catalysed by aspartyl-tRNA synthetase: aspS (NMAA_1474).
* L-Glutamate => L-Glutamyl-tRNA(Glu). tRNA(Glu) + L-Glutamate + ATP <=> L-Glutamyl-tRNA(Glu) + Diphosphate + AMP (R05578, EC 6.1.1.17). Catalysed by glutamyl-tRNA synthetase: gltX (NMAA_0003).
* L-Serine => L-Seryl-tRNA(Sec). ATP + L-Serine + tRNA(Sec) <=> AMP + Diphosphate + L-Seryl-tRNA(Sec) (R08218, EC 6.1.1.11). Catalysed by seryl-tRNA synthetase: serS.

[Other genes on the map]
* NMAA_t042: tRNA-Ala [K14218]
* NMAA_t007: tRNA-Ala [K14218]
* NMAA_t054: tRNA-Ala [K14218]
* NMAA_t045: tRNA-Ala [K14218]
* NMAA_t036: tRNA-Ala [K14218]
* NMAA_t003: tRNA-Arg [K14219]
* NMAA_t044: tRNA-Arg [K14219]
* NMAA_t038: tRNA-Arg [K14219]
* NMAA_t014: tRNA-Arg [K14219]
* NMAA_t027: tRNA-Arg [K14219]
* NMAA_t029: tRNA-Asn [K14220]
* NMAA_t040: tRNA-Asn [K14220]
* NMAA_t047: tRNA-Asp [K14221]
* NMAA_t032: tRNA-Cys [K14222]
* NMAA_t018: tRNA-Gln [K14223]
* NMAA_t019: tRNA-Gln [K14223]
* NMAA_t020: tRNA-Gln [K14223]
* NMAA_t035: tRNA-Glu [K14224]
* NMAA_t015: tRNA-Glu [K14224]
* NMAA_t028: tRNA-Glu [K14224]
* NMAA_t033: tRNA-Gly [K14225]
* NMAA_t034: tRNA-Gly [K14225]
* NMAA_t052: tRNA-Gly [K14225]
* NMAA_t004: tRNA-His [K14226]
* NMAA_t006: tRNA-Ile [K14227]
* NMAA_t046: tRNA-Ile [K14227]
* NMAA_t055: tRNA-Ile [K14227]
* NMAA_t037: tRNA-Ile [K14227]
* NMAA_t025: tRNA-Leu [K14228]
* NMAA_t024: tRNA-Leu [K14228]
* NMAA_t008: tRNA-Leu [K14228]
* NMAA_t031: tRNA-Leu [K14228]
* NMAA_t030: tRNA-Leu [K14228]
* NMAA_t026: tRNA-Leu [K14228]
* NMAA_t009: tRNA-Lys [K14229]
* NMAA_t001: tRNA-Lys [K14229]
* NMAA_t039: tRNA-Met [K14230]
* NMAA_t041: tRNA-Met [K14230]
* NMAA_t005: tRNA-Met [K14230]
* NMAA_t043: tRNA-Phe [K14231]
* NMAA_t010: tRNA-Pro [K14232]
* NMAA_t002: tRNA-Pro [K14232]
* NMAA_t011: tRNA-Pro [K14232]
* NMAA_t023: tRNA-Ser [K14233]
* NMAA_t021: tRNA-Ser [K14233]
* NMAA_t022: tRNA-Ser [K14233]
* NMAA_t012: tRNA-Ser [K14233]
* NMAA_t017: tRNA-Thr [K14234]
* NMAA_t016: tRNA-Thr [K14234]
* NMAA_t051: tRNA-Thr [K14234]
* NMAA_t049: tRNA-Thr [K14234]
* NMAA_t050: tRNA-Trp [K14235]
* NMAA_t053: tRNA-Tyr [K14236]
* NMAA_t013: tRNA-Val [K14237]
* NMAA_t048: tRNA-Val [K14237]
